Transport, extracellular in an organism or community that the file does not name
Subsystem of bin.2.permissive (franciscozorrilla/metaGEM), a genome-scale metabolic model of an organism or community that the file does not name. It holds 30 reactions and 7 genes.
The model file names no subsystems; reactions are grouped by the subsystem or pathway that their identifiers have in BiGG, VMH, KEGG or MetaCyc, so a group may be only a fragment of its pathway.

1. Acetaldehyde reversible transport
   Acetaldehyde [extracellular space] <=> Acetaldehyde [cytosol]
   Genes: none (spontaneous)

2. Acetate reversible transport via proton symport
   Acetate [extracellular space] + H+ [extracellular space] <=> Acetate [cytosol] + H+ [cytosol]

3. L alanine reversible transport via proton symport
   L-Alanine [extracellular space] + H+ [extracellular space] <=> L-Alanine [cytosol] + H+ [cytosol]
   Genes: NODE_620_length_1508_cov_2_977977

4. Butyrate transport via proton symport, reversible
   Butyrate (n-C4:0) [extracellular space] + H+ [extracellular space] <=> Butyrate (n-C4:0) [cytosol] + H+ [cytosol]

5. Benzoate transport (diffusion)
   Benzoate [extracellular space] <=> Benzoate [cytosol]
   Genes: none (spontaneous)

6. CO2 transporter via diffusion
   CO2 [extracellular space] <=> CO2 [cytosol]
   Genes: none (spontaneous)

7. Deoxyinosine transport in via proton symport
   Deoxyinosine [extracellular space] + H+ [extracellular space] => Deoxyinosine [cytosol] + H+ [cytosol]

8. Ethanolamine transport via diffusion  extracellular
   Ethanolamine [extracellular space] <=> Ethanolamine [cytosol]

9. L-fucose transport via proton symport
   L-Fucose [extracellular space] + H+ [extracellular space] <=> L-Fucose [cytosol] + H+ [cytosol]
   Genes: NODE_264_length_2956_cov_2_544295

10. D-glucose transport in via proton symport
   D-Glucose [extracellular space] + H+ [extracellular space] => D-Glucose [cytosol] + H+ [cytosol]
   Genes: NODE_282_length_2871_cov_1_852983

11. Glyceraldehyde facilitated diffusion
   D-Glyceraldehyde [extracellular space] <=> D-Glyceraldehyde [cytosol]

12. Glycolate transport via proton symport, reversible
   Glycolate [extracellular space] + H+ [extracellular space] <=> Glycolate [cytosol] + H+ [cytosol]

13. Guanine transport
   Guanine [extracellular space] <=> Guanine [cytosol]

14. H2O transport via diffusion
   H2O [extracellular space] <=> H2O [cytosol]
   Genes: none (spontaneous)

15. H2St
   Hydrogen sulfide [extracellular space] <=> Hydrogen sulfide [cytosol]
   Genes: none (spontaneous)

16. Hypoxanthine transport
   Hypoxanthine [extracellular space] <=> Hypoxanthine [cytosol]

17. Indole transport via proton symport, reversible
   H+ [extracellular space] + Indole [extracellular space] <=> H+ [cytosol] + Indole [cytosol]

18. Potassium reversible transport  via proton symport
   H+ [extracellular space] + Potassium [extracellular space] => H+ [cytosol] + Potassium [cytosol]
   Genes: NODE_526_length_1843_cov_2_125280

19. Lactose transport via proton symport
   H+ [extracellular space] + Lactose [extracellular space] <=> H+ [cytosol] + Lactose [cytosol]

20. Maltopentaose transport via ABC system
   ATP [cytosol] + H2O [cytosol] + Maltopentaose [extracellular space] => ADP [cytosol] + H+ [cytosol] + Maltopentaose [cytosol] + Phosphate [cytosol]
   Genes: NODE_130_length_4048_cov_3_521412

21. Maltotetraose transport via ABC system, EC 3.6.3
   ATP [cytosol] + H2O [cytosol] + Maltotetraose [extracellular space] => ADP [cytosol] + H+ [cytosol] + Maltotetraose [cytosol] + Phosphate [cytosol]
   Genes: NODE_130_length_4048_cov_3_521412

22. Melibiose transport in via symport
   H+ [extracellular space] + Melibiose [extracellular space] => H+ [cytosol] + Melibiose [cytosol]

23. Sodium proton antiporter  HNA is 11
   Sodium [cytosol] + H+ [extracellular space] => H+ [cytosol] + Sodium [extracellular space]
   Genes: NODE_217_length_3226_cov_2_587827

24. Ammonia reversible transport
   Ammonium [extracellular space] <=> Ammonium [cytosol]
   Genes: none (spontaneous)

25. O2 transport  diffusion
   O2 [extracellular space] <=> O2 [cytosol]
   Genes: none (spontaneous)

26. Pantothenate sodium symporter
   Sodium [extracellular space] + (R)-Pantothenate [extracellular space] <=> Sodium [cytosol] + (R)-Pantothenate [cytosol]

27. Putrescine/ornithine antiporter
   Ornithine [cytosol] + Putrescine [extracellular space] <=> Putrescine [cytosol] + Ornithine [extracellular space]

28. SO4t4 2
   2 Sodium [extracellular space] + Sulfate [extracellular space] => 2 Sodium [cytosol] + Sulfate [cytosol]
   Genes: NODE_143_length_3827_cov_2_304083

29. Xanthine reversible transport
   Xanthine [extracellular space] <=> Xanthine [cytosol]

30. Adenine transport in via proton symport
   Adenine [extracellular space] + H+ [extracellular space] => Adenine [cytosol] + H+ [cytosol]

Genes: NODE_620_length_1508_cov_2_977977, NODE_264_length_2956_cov_2_544295, NODE_282_length_2871_cov_1_852983, NODE_526_length_1843_cov_2_125280, NODE_130_length_4048_cov_3_521412, NODE_217_length_3226_cov_2_587827, NODE_143_length_3827_cov_2_304083